C_beijerinckii_791 (DriesClose/Validation-PaRMMoSaHN): dTDP-N-acetylviosamine biosynthesis
Organism: an organism or community that the file does not name
5 reactions and 7 genes.

reaction | equation | compartment | EC | gene rule | PMID
dTTP:alpha-D-glucose-1-phosphate thymidylyltransferase | Glucose-1-phosphate + TTP <-> PPi + dTDPglucose | cytosol | 2.7.7.24 | HFBJIN_13580 or HFBJIN_24235 | -
dTDPglucose 4,6-hydro-lyase | dTDPglucose -> H2O + dTDP-4-oxo-6-deoxy-D-glucose | cytosol | 4.2.1.46 | HFBJIN_13460 or HFBJIN_24225 | -
dTDP-4-acetamido-4,6-dideoxy-D-glucose:2-oxoglutarate aminotransferase | H+ + 2-Oxoglutarate + CoA + dTDP-4-acetamido-4,6-dideoxy-D-glucose <-> L-Glutamate + Acetyl-CoA + dTDP-4-oxo-6-deoxy-D-glucose | cytosol | 2.6.1.33 | HFBJIN_11470 or HFBJIN_24825 | -
dTDP-4-amino-4,6-dideoxy-D-glucose:2-oxoglutarate aminotransferase | 2-Oxoglutarate + dTDP-4-amino-4,6-dideoxy-D-glucose <-> L-Glutamate + dTDP-4-oxo-6-deoxy-D-glucose | cytosol | 2.6.1.33 | HFBJIN_11470 or HFBJIN_24825 | -
dTDP-4-amino-4,6-dideoxy-D-galactose:2-oxoglutarate aminotransferase | 2-Oxoglutarate + dTDP-4-amino-4,6-dideoxy-D-galactose <-> L-Glutamate + dTDP-4-oxo-6-deoxy-D-glucose | cytosol | 2.6.1.59 | HFBJIN_11470 or HFBJIN_23920 or HFBJIN_24825 | -